Retinol metabolism in Lactiplantibacillus plantarum
Subsystem of Lactobacillus plantarum strain Nizo2259 (Tjmoutinho/Lactobacillus), a genome-scale metabolic model of Lactiplantibacillus plantarum. It holds 4 reactions and 7 genes.
The model file names no subsystems; reactions are grouped by the subsystem or pathway that their identifiers have in BiGG, VMH, KEGG or MetaCyc, so a group may be only a fragment of its pathway.

1. Palmitoyl-CoA:retinol O-acyltransferase, EC 2.3.1.76
   Palmitoyl-CoA + Retinol <=> CoA + Retinol palmitate  (cytosol)
   Genes: 1590_._234_._peg_._1956

2. Acyl-CoA:retinol O-acyltransferase, EC 2.3.1.76
   Retinol + Acyl-CoA <=> CoA + H+ + Retinyl ester  (cytosol)
   Genes: 1590_._234_._peg_._1956

3. Retinol:NAD+ oxidoreductase, EC 1.1.1.1, 1.1.1.105
   NAD + Retinol <=> NADH + H+ + Retinal  (cytosol)
   Genes: 1590_._234_._peg_._1059 or 1590_._234_._peg_._2181 or 1590_._234_._peg_._2598 or 1590_._234_._peg_._2751 or 1590_._234_._peg_._3081 or 1590_._234_._peg_._3148

4. Palmitoyl-CoA:retinol O-acyltransferase, EC 2.3.1.76
   Palmitoyl-CoA + 11-cis-Retinol <=> CoA + 11-cis-Retinyl palmitate  (cytosol)
   Genes: 1590_._234_._peg_._1956